Lactobacillus saniviri JCM 17471 = DSM 24301 (Tjmoutinho/Lactobacillus): Pyruvate metabolism
Organism: Lacticaseibacillus saniviri JCM 17471 = DSM 24301
8 reactions and 17 genes.
The model file names no subsystems; reactions are grouped by the subsystem or pathway that their identifiers have in BiGG, VMH, KEGG or MetaCyc, so a group may be only a fragment of its pathway.

1. (R)-Lactate:ferricytochrome-c 2-oxidoreductase (rxn00146_c), EC 1.1.2.4
   2 Cytochrome c3+ + D-Lactate ⇌ Pyruvate + 2 H+ + 2 Cytochrome c2+  (cytosol)
   Genes: 1293598_._3_._peg_._2471 or 1293598_._3_._peg_._714

2. Pyruvate:oxygen 2-oxidoreductase (phosphorylating) (rxn00152_c), EC 1.2.3.3
   O2 + Phosphate + Pyruvate + H+ → CO2 + H2O2 + Acetylphosphate  (cytosol)
   Genes: 1293598_._3_._peg_._1317 or 1293598_._3_._peg_._2766 or 1293598_._3_._peg_._2767

3. (R)-Lactate:NAD+ oxidoreductase (rxn00500_c), EC 1.1.1.28
   NAD + D-Lactate ⇌ NADH + Pyruvate + H+  (cytosol)
   Genes: (1293598_._3_._peg_._2471 or 1293598_._3_._peg_._714) or (1293598_._3_._peg_._2471 or 1293598_._3_._peg_._714)

4. (S)-Lactate:ferricytochrome-c 2-oxidoreductase (rxn00145_c), EC 1.1.2.3
   2 Cytochrome c3+ + L-Lactate ⇌ Pyruvate + 2 H+ + 2 Cytochrome c2+  (cytosol)
   Genes: 1293598_._3_._peg_._2474 or 1293598_._3_._peg_._2588

5. Acetyl-CoA:formate C-acetyltransferase (rxn00157_c), EC 2.3.1.54
   Acetyl-CoA + Formate ⇌ CoA + Pyruvate  (cytosol)
   Genes: 1293598_._3_._peg_._149 or 1293598_._3_._peg_._148

6. oxaloacetate carboxy-lyase (pyruvate-forming) (rxn00162_c), EC 1.1.1.38, 1.1.1.40, 4.1.1.112
   Oxaloacetate + H+ → CO2 + Pyruvate  (cytosol)
   Genes: 1293598_._3_._peg_._1201 or 1293598_._3_._peg_._1213 or (1293598_._3_._peg_._1211 or 1293598_._3_._peg_._1212) or (1293598_._3_._peg_._69 or 1293598_._3_._peg_._70)

7. (S)-malate:NAD+ oxidoreductase (decarboxylating) (rxn00159_c), EC 1.1.1.38, 1.1.1.39
   NAD + L-Malate → NADH + CO2 + Pyruvate  (cytosol)
   Genes: 1293598_._3_._peg_._731

8. (S)-lactate acetaldehyde-lyase (formate-forming) (rxn00542_c), EC 4.1.2.36
   L-Lactate ⇌ Formate + Acetaldehyde  (cytosol)
   Genes: 1293598_._3_._peg_._1447